glycogen degradation II in an organism or community that the file does not name
Subsystem of GCA_003697165.2 (dienerlab/2026_strain_course), a genome-scale metabolic model of an organism or community that the file does not name. It holds 57 reactions and 7 genes.

- ATP + D-Fructose -> H+ + ADP + D-fructose-6-phosphate in the cytosol. ATP:D-fructose 6-phosphotransferase (EC 2.7.1.1, 2.7.1.2), encoded by CP033092_2_1407.
- D-Fructose + ITP -> H+ + IDP + D-fructose-6-phosphate in the cytosol. ITP:D-fructose 6-phosphotransferase (EC 2.7.1.1, 2.7.1.2), encoded by CP033092_2_1407.
- Ribose 1-phosphate <-> ribose-5-phosphate in the cytosol. D-Ribose 1,5-phosphomutase (EC 5.4.2.2), encoded by CP033092_2_1834 or CP033092_2_3153 or CP033092_2_3789.
- D-Fructose + dATP -> H+ + D-fructose-6-phosphate + dADP in the cytosol. dATP:D-fructose 6-phosphotransferase (EC 2.7.1.1, 2.7.1.2), encoded by CP033092_2_1407.
- ATP + D-Mannose -> H+ + ADP + D-mannose-6-phosphate in the cytosol. ATP:D-mannose 6-phosphotransferase (EC 2.7.1.1, 2.7.1.2), encoded by CP033092_2_1407.
- ITP + D-Mannose -> H+ + IDP + D-mannose-6-phosphate in the cytosol. ITP:D-mannose 6-phosphotransferase (EC 2.7.1.1, 2.7.1.2), encoded by CP033092_2_1407.
- dATP + D-Mannose -> H+ + D-mannose-6-phosphate + dADP in the cytosol. dATP:D-mannose 6-phosphotransferase (EC 2.7.1.1, 2.7.1.2), encoded by CP033092_2_1407.
- beta-D-Glucose + ATP -> H+ + ADP + beta-D-Glucose 6-phosphate in the cytosol. ATP:beta-D-glucose 6-phosphotransferase (EC 2.7.1.1, 2.7.1.2), encoded by CP033092_2_1407.
- Glucose-1-phosphate <-> beta-D-Glucose 6-phosphate in the cytosol. alpha-D-glucose 1,6-phosphomutase (EC 5.4.2.2), encoded by CP033092_2_1834 or CP033092_2_3153.
- ATP + GLUM -> H+ + ADP + D-Glucosamine phosphate in the cytosol. ATP:D-glucosamine 6-phosphotransferase (EC 2.7.1.1, 2.7.1.2), encoded by CP033092_2_1407.
- ITP + GLUM -> H+ + IDP + D-Glucosamine phosphate in the cytosol. ITP:D-glucosamine 6-phosphotransferase (EC 2.7.1.1, 2.7.1.2), encoded by CP033092_2_1407.
- dATP + GLUM -> H+ + D-Glucosamine phosphate + dADP in the cytosol. dATP:D-glucosamine 6-phosphotransferase (EC 2.7.1.1, 2.7.1.2), encoded by CP033092_2_1407.
- ATP + D-Hexose -> ADP + D-Hexose 6-phosphate in the cytosol. ATP:D-hexose 6-phosphotransferase (EC 2.7.1.1, 2.7.1.2), encoded by CP033092_2_1407.
- ITP + D-Hexose -> IDP + D-Hexose 6-phosphate in the cytosol. ITP:D-hexose 6-phosphotransferase (EC 2.7.1.1, 2.7.1.2), encoded by CP033092_2_1407.
- dATP + D-Hexose -> dADP + D-Hexose 6-phosphate in the cytosol. dATP:D-hexose 6-phosphotransferase (EC 2.7.1.1, 2.7.1.2), encoded by CP033092_2_1407.
- ATP + Sorbitol -> H+ + ADP + Sorbitol 6-phosphate in the cytosol. ATP:D-hexose 6-phosphotransferase (EC 2.7.1.1, 2.7.1.2), encoded by CP033092_2_1407.
- ITP + Sorbitol -> H+ + IDP + Sorbitol 6-phosphate in the cytosol. ITP:D-hexose 6-phosphotransferase (EC 2.7.1.1, 2.7.1.2), encoded by CP033092_2_1407.
- Sorbitol + dATP -> H+ + dADP + Sorbitol 6-phosphate in the cytosol. dATP:D-hexose 6-phosphotransferase (EC 2.7.1.1, 2.7.1.2), encoded by CP033092_2_1407.
- alpha-D-Hexose 1-phosphate <-> alpha-D-Hexose 6-phosphate in the cytosol. alpha-D-Hexose 1-phosphate 1,6-phosphomutase (EC 5.4.2.2), encoded by CP033092_2_1834 or CP033092_2_3153.
- H2O + Starch -> D-Glucose + Amylose in the cytosol. Dextrin 6-alpha-D-glucanohydrolase (EC 3.2.1.33, 2.4.1.25), encoded by CP033092_2_310.
- D-Glucose + ATP -> H+ + ADP + D-glucose-6-phosphate in the cytosol. ATP:D-glucose 6-phosphotransferase (EC 2.7.1.1, 2.7.1.2), encoded by CP033092_2_1407.
- Glucose-1-phosphate <-> D-glucose-6-phosphate in the cytosol. alpha-D-Glucose 1-phosphate 1,6-phosphomutase (EC 5.4.2.2), encoded by CP033092_2_1834 or CP033092_2_3153.
- D-Glucose + ITP -> H+ + D-glucose-6-phosphate + IDP in the cytosol. ITP:D-glucose 6-phosphotransferase (EC 2.7.1.1, 2.7.1.2), encoded by CP033092_2_1407.
- D-Glucose + dATP -> H+ + D-glucose-6-phosphate + dADP in the cytosol. dATP:D-glucose 6-phosphotransferase (EC 2.7.1.1, 2.7.1.2), encoded by CP033092_2_1407.
- Maltose + Amylotriose <-> D-Glucose + Maltotetraose in the cytosol. Amylomaltase (maltotriose) (EC 2.4.1.25), encoded by CP033092_2_310.
- Maltose + Maltotetraose <-> D-Glucose + Maltopentaose in the cytosol. Amylomaltase (maltotetraose) (EC 2.4.1.25), encoded by CP033092_2_310.
- Maltose + Maltopentaose <-> D-Glucose + Maltohexaose in the cytosol. Amylomaltase (maltopentaose) (EC 2.4.1.25), encoded by CP033092_2_310.
- Maltose + Maltohexaose <-> D-Glucose + Maltoheptaose in the cytosol. Amylomaltase (maltohexaose) (EC 2.4.1.25), encoded by CP033092_2_310.
- Phosphate + Starch -> Glucose-1-phosphate + Amylose in the cytosol. 1,4-alpha-D-Glucan:orthophosphate alpha-D-glucosyltransferase (EC 2.4.1.1), encoded by CP033092_2_290 or CP033092_2_309.
- Phosphate + branching glycogen <-> Glucose-1-phosphate + glycogen(n-1)branch in the cytosol. glycogen phosphorylase (EC 2.4.1.1), encoded by CP033092_2_290 or CP033092_2_309.
- beta-D-Glucose + ITP -> H+ + IDP + beta-D-Glucose 6-phosphate in the cytosol. ITP:D-glucose 6-phosphotransferase (EC 2.7.1.1, 2.7.1.2), encoded by CP033092_2_1407.
- ATP + D-Fructose -> H+ + ADP + 6-O-phosphonato-beta-D-fructofuranose in the cytosol. ATP:D-fructose 6-phosphotransferase (EC 2.7.1.1, 2.7.1.2), encoded by CP033092_2_1407.
- D-Fructose + ITP -> H+ + IDP + 6-O-phosphonato-beta-D-fructofuranose in the cytosol. ITP:D-fructose 6-phosphotransferase (EC 2.7.1.1, 2.7.1.2), encoded by CP033092_2_1407.
- Ribose 1-phosphate <-> alpha-D-Ribose 5-phosphate in the cytosol. D-Ribose 1,5-phosphomutase (EC 5.4.2.2), encoded by CP033092_2_1834 or CP033092_2_3153 or CP033092_2_3789.
- beta-D-Glucose + dATP -> H+ + dADP + beta-D-Glucose 6-phosphate in the cytosol. dATP:D-glucose 6-phosphotransferase (EC 2.7.1.1, 2.7.1.2), encoded by CP033092_2_1407.
- D-Fructose + dATP -> H+ + dADP + 6-O-phosphonato-beta-D-fructofuranose in the cytosol. dATP:D-fructose 6-phosphotransferase (EC 2.7.1.1, 2.7.1.2), encoded by CP033092_2_1407.
- ATP + ALPHA-D-MANNOSE -> H+ + ADP + D-mannose-6-phosphate in the cytosol. ATP:D-mannose 6-phosphotransferase (EC 2.7.1.1, 2.7.1.2), encoded by CP033092_2_1407.
- ATP + beta-D-Mannose -> H+ + ADP + D-mannose-6-phosphate in the cytosol. ATP:D-mannose 6-phosphotransferase (EC 2.7.1.1, 2.7.1.2), encoded by CP033092_2_1407.
- ITP + ALPHA-D-MANNOSE -> H+ + IDP + D-mannose-6-phosphate in the cytosol. ITP:D-mannose 6-phosphotransferase (EC 2.7.1.1, 2.7.1.2), encoded by CP033092_2_1407.
- ITP + beta-D-Mannose -> H+ + IDP + D-mannose-6-phosphate in the cytosol. ITP:D-mannose 6-phosphotransferase (EC 2.7.1.1, 2.7.1.2), encoded by CP033092_2_1407.
- dATP + ALPHA-D-MANNOSE -> H+ + D-mannose-6-phosphate + dADP in the cytosol. dATP:D-mannose 6-phosphotransferase (EC 2.7.1.1, 2.7.1.2), encoded by CP033092_2_1407.
- dATP + beta-D-Mannose -> H+ + D-mannose-6-phosphate + dADP in the cytosol. dATP:D-mannose 6-phosphotransferase (EC 2.7.1.1, 2.7.1.2), encoded by CP033092_2_1407.
- ATP + beta-D-Glucosamine -> H+ + ADP + D-Glucosamine phosphate in the cytosol. ATP:D-glucosamine 6-phosphotransferase (EC 2.7.1.1, 2.7.1.2), encoded by CP033092_2_1407.
- ITP + beta-D-Glucosamine -> H+ + IDP + D-Glucosamine phosphate in the cytosol. ITP:D-glucosamine 6-phosphotransferase (EC 2.7.1.1, 2.7.1.2), encoded by CP033092_2_1407.
- dATP + beta-D-Glucosamine -> H+ + D-Glucosamine phosphate + dADP in the cytosol. dATP:D-glucosamine 6-phosphotransferase (EC 2.7.1.1, 2.7.1.2), encoded by CP033092_2_1407.
- ATP + FRUCTOSE -> H+ + ADP + 6-O-phosphonato-beta-D-fructofuranose in the cytosol. ATP:D-fructose 6-phosphotransferase (EC 2.7.1.1, 2.7.1.2), encoded by CP033092_2_1407.
- H2O + Dextrin -> Amylose + ALPHA-D-GLUCOSE in the cytosol. R06158 (EC 3.2.1.33, 2.4.1.25), encoded by CP033092_2_310.
- ITP + ALPHA-D-GLUCOSE -> H+ + IDP + 6-O-phosphonato-alpha-D-glucopyranose in the cytosol. ITP:D-glucose 6-phosphotransferase (EC 2.7.1.1, 2.7.1.2), encoded by CP033092_2_1407.
- dATP + ALPHA-D-GLUCOSE -> H+ + dADP + 6-O-phosphonato-alpha-D-glucopyranose in the cytosol. dATP:D-glucose 6-phosphotransferase (EC 2.7.1.1, 2.7.1.2), encoded by CP033092_2_1407.
- ATP + ALPHA-D-GLUCOSE -> H+ + ADP + 6-O-phosphonato-alpha-D-glucopyranose in the cytosol. ATP:alpha-D-glucose 6-phosphotransferase (EC 2.7.1.1, 2.7.1.2), encoded by CP033092_2_1407.
- Phosphate + Dextrin -> Glucose-1-phosphate + Amylose in the cytosol. R06185 (EC 2.4.1.1), encoded by CP033092_2_290 or CP033092_2_309.
- 26 H2O + starch (n=27, 3xalpha1-6, 23xalpha1-4)-e0 -> 27 D-Glucose in the extracellular space. gamma-amylase (exo, acting on n=27 starch) (EC 3.2.1.3), no gene assigned.
- Maltotridecaose-e0 + 12 H2O -> 13 D-Glucose in the extracellular space. gamma-amylase (exo, acting on maltotridecaose) (EC 3.2.1.3), no gene assigned.
- 10 H2O + Maltoundecaose-e0 -> 11 D-Glucose in the extracellular space. gamma-amylase (exo, acting on Maltoundecaose) (EC 3.2.1.3), no gene assigned.
- 7 H2O + Maltooctaose-e0 -> 8 D-Glucose in the extracellular space. gamma-amylase (exo, acting on Maltooctaose) (EC 3.2.1.3), no gene assigned.
- 5 H2O + Maltohexaose-e0 -> 6 D-Glucose in the extracellular space. gamma-amylase (exo, acting on Maltohexaose) (EC 3.2.1.3), no gene assigned.
- 18 H2O + starch (n=19, 3xalpha1-6, 15xalpha1-4)-e0 -> 19 D-Glucose in the extracellular space. gamma-amylase (exo, acting on n=19 starch) (EC 3.2.1.3), no gene assigned.

Genes: CP033092_2_1407, CP033092_2_1834, CP033092_2_3153, CP033092_2_3789, CP033092_2_310, CP033092_2_290, CP033092_2_309